# Cardiolipin Biosynthesis CL(15:0/i-16:0/a-21:0/i-24:0) (SMP0205269)

Organism: Homo sapiens
Category: Metabolite Pathway / Metabolic

## Description
Cardiolipin (CL) is an important component of the inner mitochondrial membrane where it constitutes about 20% of the total lipid composition. It is essential for the optimal function of numerous enzymes that are involved in mitochondrial energy metabolism (Wikipedia). Cardiolipin biosynthesis occurs mainly in the mitochondria, but there also exists an alternative synthesis route for CDP-diacylglycerol that takes place in the endoplasmic reticulum. This second route may supplement this pathway. All membrane-localized enzymes are coloured dark green in the image. First, dihydroxyacetone phosphate (or glycerone phosphate) from glycolysis is used by the cytosolic enzyme glycerol-3-phosphate dehydrogenase [NAD(+)] to synthesize sn-glycerol 3-phosphate. Second, the mitochondrial outer membrane enzyme glycerol-3-phosphate acyltransferase esterifies an acyl-group to the sn-1 position of sn-glycerol 3-phosphate to form 1-acyl-sn-glycerol 3-phosphate (lysophosphatidic acid or LPA). Third, the enzyme 1-acyl-sn-glycerol-3-phosphate acyltransferase converts LPA into phosphatidic acid (PA or 1,2-diacyl-sn-glycerol 3-phosphate) by esterifying an acyl-group to the sn-2 position of the glycerol backbone. PA is then transferred to the inner mitochondrial membrane to continue cardiolipin synthesis. Fourth, magnesium-dependent phosphatidate cytidylyltransferase catalyzes the conversion of PA into CDP-diacylglycerol. Fifth, CDP-diacylglycerol--glycerol-3-phosphate 3-phosphatidyltransferase synthesizes phosphatidylglycerophosphate (PGP). Sixth, phosphatidylglycerophosphatase and protein-tyrosine phosphatase dephosphorylates PGP to form phosphatidylglycerol (PG). Last, cardiolipin synthase catalyzes the synthesis of cardiolipin by transferring a phosphatidyl group from a second CDP-diacylglycerol to PG. It requires a divalent metal cation cofactor.

## Reactions among these elements
1. Dihydroxyacetone phosphate + NADH => Glycerol 3-phosphate + NAD; catalyst: Glycerol-3-phosphate dehydrogenase [NAD(+)], cytoplasmic (GPD1)
2. Pentadecanoyl-CoA + Glycerol 3-phosphate => Coenzyme A + LysoPA(15:0/0:0); catalyst: Glycerol-3-phosphate acyltransferase (GPAM), glycerol-3-phosphate acyltransferase

## Proteins
Glycerol-3-phosphate dehydrogenase [NAD(+)], cytoplasmic (GPD1, P21695); 1-Acyl-sn-glycerol-3-phosphate acyltransferase epsilon (AGPAT5, Q9NUQ2); Phosphatidate cytidylyltransferase 2 (CDS2, O95674); CDP-diacylglycerol--glycerol-3-phosphate 3-phosphatidyltransferase, mitochondrial (PGS1, Q32NB8); Phosphatidylglycerophosphatase and protein-tyrosine phosphatase 1 (PTPMT1, Q8WUK0); Cardiolipin synthase (CRLS1, Q9UJA2); Glycerol-3-phosphate acyltransferase

## Genes in the diagram
GPAM

## Metabolites
CDP-DG(a-21:0/i-24:0); Coenzyme A; Cytidine monophosphate; Cytidine triphosphate; Dihydroxyacetone phosphate; Glycerol 3-phosphate; Hydrogen Ion; Isohexadecanoyl-CoA; LysoPA(15:0/0:0); NAD; NADH; Pentadecanoyl-CoA; PG(16:0/16:0); Phosphate; Pyrophosphate; Water

## References
PMID 16678169, PMID 21173190, PMID 22409430, PMID 16460752, PMID 24549054, PMID 7772607, PMID 14702039, PMID 17974005